54571.0 (lanl/friendlyNets): genome-scale metabolic model of Streptomyces venezuelae
File 54571.0.xml in the GitHub repository lanl/friendlyNets.

The model has 1424 reactions, 1326 metabolites and 1365 genes. Metabolites by compartment: cytosol 1216, extracellular space 110.
The model file names no subsystems; reactions are grouped by the subsystem or pathway that their identifiers have in BiGG, VMH, KEGG or MetaCyc, so a group may be only a fragment of its pathway.

Subsystems (reactions, genes):
- Reactions with no subsystem: 284, 306
- Transport: 131, 264
- Exchange and demand reactions: 113, 0
- Purine metabolism: 77, 80
- Pyrimidine metabolism: 63, 41
- Porphyrin and chlorophyll metabolism: 45, 41
- Arginine and proline metabolism: 35, 62
- Fatty acid biosynthesis: 31, 38
- Glycine, serine and threonine metabolism: 30, 49
- Valine, leucine and isoleucine degradation: 26, 54
- Alanine, aspartate and glutamate metabolism: 23, 52
- Phenylalanine, tyrosine and tryptophan biosynthesis: 20, 24
- Nicotinate and nicotinamide metabolism: 19, 21
- Cysteine and methionine metabolism: 19, 34
- Glycolysis / Gluconeogenesis: 17, 37
- Ubiquinone and other terpenoid-quinone biosynthesis: 17, 19
- Histidine metabolism: 16, 29
- Terpenoid backbone biosynthesis: 16, 12
- Pentose phosphate pathway: 16, 16
- Fatty acid elongation: 14, 28
- Folate biosynthesis: 13, 16
- Pantothenate and CoA biosynthesis: 13, 13
- Amino sugar and nucleotide sugar metabolism: 13, 13
- Glyoxylate and dicarboxylate metabolism: 13, 17
- Citrate cycle (TCA cycle): 12, 12
- Pentose and glucuronate interconversions: 12, 12
- Valine, leucine and isoleucine biosynthesis: 12, 11
- Fatty Acid Degradation: 12, 55
- Lysine biosynthesis: 12, 16
- Phenylalanine metabolism: 11, 37
- Starch and sucrose metabolism: 10, 18
- Riboflavin metabolism: 10, 6
- Pyruvate metabolism: 10, 12
- Tryptophan metabolism: 9, 7
- Thiamine metabolism: 9, 6
- Tyrosine metabolism: 9, 7
- Galactose metabolism: 9, 17
- Peptidoglycan biosynthesis: 8, 9
- Streptomycin biosynthesis: 8, 11
- One carbon pool by folate: 8, 10
- Fructose and mannose metabolism: 8, 10
- biotin biosynthesis I: 8, 11
- Lysine degradation: 7, 10
- Propanoate metabolism: 7, 13
- Methane metabolism: 6, 7
- Glycerophospholipid metabolism: 6, 6
- Biotin metabolism: 6, 4
- molybdenum cofactor biosynthesis: 6, 6
- Glutathione metabolism: 5, 11
- beta-Alanine metabolism: 5, 13
- Vitamin B6 metabolism: 5, 8
- Inositol phosphate metabolism: 5, 4
- Nitrogen metabolism: 4, 11
- Sulfur metabolism: 4, 12
- Carbon fixation in photosynthetic organisms: 4, 3
- superpathway of chorismate metabolism: 4, 3
- Benzoate degradation: 3, 7
- Carotenoid biosynthesis: 3, 1
- Ascorbate and aldarate metabolism: 3, 2
- Aminobenzoate degradation: 3, 7
- D-Glutamine and D-glutamate metabolism: 3, 3
- Naphthalene degradation: 3, 5
- adenosylcobalamin biosynthesis II (aerobic): 3, 3
- Glycerolipid metabolism: 3, 15
- ubiquinol-8 biosynthesis (eukaryotic): 3, 0
- glycine biosynthesis II: 3, 0
- Caprolactam degradation: 2, 3
- glycerol-3-phosphate to cytochrome bo oxidase electron transfer: 2, 1
- Taurine and hypotaurine metabolism: 2, 2
- Lipopolysaccharide biosynthesis: 2, 4
- Lipoic acid metabolism: 2, 1
- ATP biosynthesis: 2, 10
- D-Alanine metabolism: 2, 3
- aerobic respiration I (cytochrome c): 2, 21
- Synthesis and degradation of ketone bodies: 2, 2
- long-chain fatty acid activation: 2, 16
- thiazole biosynthesis II (aerobic bacteria): 2, 2
- bis(guanylyl molybdenum cofactor) biosynthesis: 2, 1
- 2-aminoethylphosphonate degradation III: 2, 0
- Biosynthesis of siderophore group nonribosomal peptides: 1, 4
- (aminomethyl)phosphonate degradation: 1, 1
- Polycyclic aromatic hydrocarbon degradation: 1, 5
- spermine and spermidine degradation I: 1, 1
- sporopollenin precursors biosynthesis: 1, 2
- Cyanoamino acid metabolism: 1, 1
- Steroid hormone biosynthesis: 1, 3
- L-lysine biosynthesis I: 1, 3
- glycerol degradation I: 1, 1
- superoxide radicals degradation: 1, 1
- Butirosin and neomycin biosynthesis: 1, 1
- Aminoacyl-tRNA biosynthesis: 1, 1
- Dioxin degradation: 1, 5
- glycerol degradation V: 1, 4
- heterolactic fermentation: 1, 1
- Geraniol degradation: 1, 1
- Butanoate metabolism: 1, 17
- superpathway of methylglyoxal degradation: 1, 1
- vancomycin resistance I: 1, 1
- Biosynthesis of unsaturated fatty acids: 1, 2
- ophiobolin F biosynthesis: 1, 1
- enterobacterial common antigen biosynthesis: 1, 1
- L-methionine salvage from L-homocysteine: 1, 1
- pyruvate to cytochrome bo oxidase electron transfer: 1, 1
- L-valine degradation I: 1, 2
- Carbon fixation pathways in prokaryotes: 1, 2
- Styrene degradation: 1, 3
- trehalose biosynthesis I: 1, 1
- Flavonoid biosynthesis: 1, 2
- superpathway of histidine, purine, and pyrimidine biosynthesis: 1, 1
- 9-decynoate biosynthesis: 1, 3
- sedoheptulose bisphosphate bypass: 1, 2
- pentose phosphate pathway (oxidative branch) I: 1, 1
- superpathway of fucose and rhamnose degradation: 1, 1
- thiamine diphosphate biosynthesis I (E. coli): 1, 1
- cytidylyl molybdenum cofactor biosynthesis: 1, 1
- prenylated FMNH2 biosynthesis: 1, 1
- biotin biosynthesis II: 1, 1
- guanylyl molybdenum cofactor biosynthesis: 1, 1
- L-lysine degradation V: 1, 1
- pyruvate fermentation to acetate and lactate I: 1, 5
- ethylmalonyl-CoA pathway: 1, 1
- superpathway of carotenoid biosynthesis in plants: 1, 1
- methylerythritol phosphate pathway I: 1, 1
- glucosylglycerate biosynthesis I: 1, 1
- superpathway of menaquinol-8 biosynthesis II: 1, 1
- lipoate biosynthesis and incorporation III (Bacillus): 1, 1
- pyoverdine I biosynthesis: 1, 3
- glycogen degradation I: 1, 1
- L-lysine degradation VII: 1, 0
- poly(ribitol phosphate) wall teichoic acid biosynthesis I (B. subtilis): 1, 0
- rubber biosynthesis: 1, 0
- mixed acid fermentation: 1, 0

Biomass reaction biomass: 0.00719528 Mn2+ + 0.0251172 Phosphatidylglycerol dioctadecanoyl + 0.00309563 Stearoyllipoteichoic acid (n=24), linked, glucose substituted + 0.0251172 Stearoylcardiolipin (B. subtilis) + 0.00309563 Stearoyllipoteichoic acid (n=24), linked, N-acetyl-D-glucosamine + 0.00309563 tcam + 0.00309563 Stearoyllipoteichoic acid (n=24), linked, D-alanine substituted + 0.0116907 dGTP + 0.00719528 S-Adenosyl-L-methionine + 0.409331 Glycine + 0.176189 L-Phenylalanine + RNA transcription + Protein biosynthesis + 0.00719528 Siroheme + 0.161028 L-Proline + 0.00719528 Calomide + 0.00719528 Tetrahydrofolate + 0.00719528 FAD + 0.0544956 L-Tryptophan + 0.0151845 TTP + 0.0424026 GTP + 0.00309563 glycerol teichoic acid (n=45), linked, unsubstituted + 0.11104 L-Tyrosine + 0.186842 L-Threonine + 0.00309563 Stearoyllipoteichoic acid (n=24), linked, unsubstituted + 0.267561 L-Alanine + 0.00719528 Sulfate + 0.0261242 CTP + 0.261005 L-Glutamine + 0.0251172 phosphatidylethanolamine dioctadecanoyl + 41.2914 ATP + 0.00719528 NADP + 0.056954 L-Cysteine + 0.00719528 Fe2+ + 0.00719528 BIOT + 0.193398 L-Arginine + 0.00719528 Heme + 0.00719528 Putrescine + 0.34746 L-Leucine + 0.00719528 UDP-N-acetylglucosamine + 0.00719528 CoA + 0.00719528 ACP + 0.00719528 Spermidine + 0.148326 L-Aspartate + 0.00719528 TPP + 0.00309563 glycerol teichoic acid (n=45), linked, D-ala substituted + 0.00719528 Mg + 0.00309563 Bactoprenyl diphosphate + 0.00719528 NAD + DNA replication + 0.261005 L-Glutamate + 0.00309563 Peptidoglycan polymer (n subunits) + 0.0151845 dATP + 0.00719528 FMN + 0.00719528 Ca2+ + 0.00719528 K+ + 0.216753 L-Serine + 0.00719528 GSH + 0.00719528 Zn2+ + 0.00719528 Menaquinone 8 + 0.307716 L-Valine + 0.148326 L-Asparagine + 41.257 H+ + 0.0819482 L-Histidine + 0.113498 L-Methionine + 0.00719528 Cl- + 0.0116907 dCTP + 0.00719528 Riboflavin + 0.270429 L-Isoleucine + 0.0282247 UTP + 0.00719528 5-Methyltetrahydrofolate + 0.00719528 fe3 + 0.323695 L-Lysine + 0.00719528 10-Formyltetrahydrofolate + 0.00309563 glycerol teichoic acid (n=45), linked, glucose substituted + 0.00719528 Ubiquinone-8 + 0.00719528 Co2+ + 0.00719528 Cu2+ + 0.00719528 Pyridoxal phosphate + 0.00719528 2-Demethylmenaquinone 8 => Biomass + 0.00719528 Cobinamide + 41.2498 Phosphate + 0.00719528 apo-ACP + 0.00719528 Dimethylbenzimidazole + 41.257 ADP + 0.0123825 Peptidoglycan polymer (n-1 subunits) + 45.354 H2O + 0.184897 PPi